KBase model GCF_000157355.2: Exchange and demand reactions
Organism: Enterococcus casseliflavus EC20
101 reactions.

Boundary reactions, extracellular space, leaves the system: Gly-Gln; ARSENOBETAINE; Amylotriose; BET; Gly-Cys; Choline sulfate; GABA; D-Mannitol; L-methionine R-oxide; Gly-Met; Taurine; Spermidine; Maltohexaose; gly-asp-L; Vitamin B12; N-Acetyl-D-glucosamine; CELB; Butyro-betaine; Gly-Phe; Ornithine; Glycerol-3-phosphate; Thiamin; D-Methionine; Sorbitol; Hg2+; Sucrose; Maltose; Nitrite; Ala-His; Uracil; Ursin; Cys-Gly; L-Glutamine; L-Valine; Ala-Gln; Cd2+; BIOT; LACT; Ala-Leu; L-alanylglycine; Cbl; L-Methionine S-oxide; L-Glutamate; GLUM; L-Arabinose; Pb; L-Methionine; Allantoin; CO2; Vitamin B12r; L-Arginine; Gly-Tyr; Carnitine; Riboflavin; ala-L-asp-L; Gly-Leu; ala-L-glu-L; Ferrichrome; gly-glu-L; met-L-ala-L; L-Leucine; 4-Hydroxy-benzylalcohol; gly-pro-L; Glycerol; PPi; Putrescine; TRHL; L-Proline; Salicin; L-Isoleucine; Dulcose; D-Mannose; XAN; HYXN; Choline; Urea; ala-L-Thr-L; Formate; crotonobetaine; gly-asn-L; D-Fructose.
Boundary reactions, extracellular space, both ways: Fe2+; Ca2+; O2; H+; Sulfate; Cl-; Mn2+; fe3; K+; Co2+; Phosphate; Cu2+; Zn2+; Mg; D-Glucose; NH3; Na+; H2O.
Boundary reactions, cytosol, leaves the system: Biomass; glycogen(n-1).